Reactions with no subsystem in an organism or community that the file does not name
Subsystem of iRH830_blood.smbl (St659/SodalisFBAEvolution), a genome-scale metabolic model of an organism or community that the file does not name. It holds 15 reactions.

1. ACGALDC
   N Acetyl D galactosamine 6 phosphate C8H16NO9P + H2O => Acetate + D Galactosamine 6 phosphate C6H14NO8P  (cytosol)

2. AMOBA
   S-Adenosyl-4-methylthio-2-oxobutanoate + Ammonium => S-Adenosyl-L-methionine + 0.5 O2  (cytosol)

3. DsbC:glutathione thiotransferase (DSBCGT)
   Protein disulfide isomerase II (oxidized) + 2 Reduced glutathione => Protein disulfide isomerase II (reduced) + Oxidized glutathione  (periplasm)

4. Flavodoxin reductase (NADPH) (FLDR), EC 1.19.1.1, 1.19.1.
   Flavodoxin (oxidized) - obsolete + H+ + NADPH => Flavodoxin (reduced) - obsolete + NADP+  (cytosol)

5. Glutaredoxin reductase (GRXR), EC 1.8.4.2
   Glutaredoxin (oxidized) + 2 Reduced glutathione => Glutaredoxin (reduced) + Oxidized glutathione  (cytosol)

6. Biomass
   0.05 5-Methyltetrahydrofolate + 5e-05 Acetyl-CoA + 1e-05 Adenosylcobalamin + 0.488 L-Alanine + 0.001 AMP C10H12N5O7P + 0.281 L-Arginine + 0.229 L-Asparagine + 0.229 L-Aspartate + 45.7318 ATP C10H12N5O13P3 + 1e-05 Biotin + 1e-05 Calcium + 0.000129 Cardiolipin (Ecoli) + 6e-06 CoA + 1e-05 Co2+ + 0.126 CTP C9H12N3O14P3 + 0.087 L-Cysteine + 0.0247 DATP C10H12N5O12P3 + 0.0254 DCTP C9H12N3O13P3 + 0.0254 DGTP C10H12N5O13P3 + 1e-05 FAD + 1e-05 Fe2+ + 1e-05 Fe3+ + 0.25 L-Glutamine + 0.25 L-Glutamate + 0.582 Glycine + 1e-05 Geranyl diphosphate + 1e-05 Oxidized glutathione + 0.203 GTP C10H12N5O14P3 + 45.5608 H2O + 1e-05 Heme O C49H56FeN4O5 + 0.09 L-Histidine + 0.276 L-Isoleucine + 0.428 L-Leucine + 0.0084 Lipopolysaccharide (Ecoli) + 0.326 L-Lysine + 0.146 L-Methionine + 0.0001 Magnesium + 1e-05 Manganese + 0.00215 NAD+ + 5e-05 NADH + 0.00013 NADP+ + 0.0004 NADPH + 1e-05 Nickel + 1e-05 All-trans-Octaprenyl diphosphate + 1e-05 Pyridoxine 5'-phosphate + 0.001935 Phosphatidylethanolamine (ecoli) + 0.0276 Peptidoglycan subunit of Escherichia coli + 0.000464 Phosphatidylglycerol (Ecoli) + 0.176 L-Phenylalanine + 0.21 L-Proline + 5.2e-05 Phosphatidylserine (Ecoli) + 0.035 Putrescine + 1e-05 Ubiquinol-8 + 0.205 L-Serine + 1e-05 Siroheme C42H36FeN4O16 + 0.007 Spermidine + 3e-06 Succinyl-CoA + 1e-05 5,6,7,8-Tetrahydrofolate + 1e-05 Thiamine diphosphate + 0.241 L-Threonine + 0.054 L-Tryptophan + 0.131 L-Tyrosine + 0.003 UDPglucose + 0.136 UTP C9H11N2O15P3 + 0.402 L-Valine + 1e-05 Zinc <=> 45.5608 ADP C10H12N5O10P2 + 45.5603 H+ + 45.5628 Phosphate + 0.7302 Diphosphate  (cytosol)

7. Isopentenyl-diphosphate D-isomerase (IPDDIi)
   Isopentenyl diphosphate => Dimethylallyl diphosphate  (cytosol)

8. Ketol-acid reductoisomerase (2,3-dihydroxy-3-methylbutanoate) (KARA1i)
   (S)-2-Acetolactate + H+ + NADPH => (R)-2,3-Dihydroxy-3-methylbutanoate + NADP+  (cytosol)

9. Ketol-acid reductoisomerase (2-Acetolactate) (KARA2i)
   (S)-2-Aceto-2-hydroxybutanoate + H+ + NADPH => (R)-2,3-Dihydroxy-3-methylpentanoate + NADP+  (cytosol)

10. Lactaldehyde dehydrogenase (LCAD)
   H2O + L-Lactaldehyde + NAD+ <=> 2 H+ + L-Lactate + NADH  (cytosol)

11. Nicotinate-nucleotide adenylyltransferase (NNAT)
   ATP C10H12N5O13P3 + H+ + Nicotinate D-ribonucleotide => Deamino-NAD+ + Diphosphate  (cytosol)

12. Phosphonate hydrogenase (periplasm) (PPTHpp)
   H2O + Phosphonate => Hydrogen + Phosphate  (periplasm)

13. Valine-pyruvate aminotransferase (VPAMT)
   3-Methyl-2-oxobutanoate + L-Alanine <=> Pyruvate + L-Valine  (cytosol)

14. Xylose isomerase (XYLI2i)
   D-Fructose => D-Glucose  (cytosol)

15. XYLTD
   NAD+ + Xylitol C5H12O5 => H+ + NADH + D-Xylulose  (cytosol)